Methane metabolism - Synechococcus sp. WH 8101
KEGG pathway synu00680
Organism: Synechococcus sp. WH 8101 (Prokaryotes > Bacteria > Cyanobacteriota > Synechococcus)
Genes are placed on KEGG's reference pathway by orthology. The organism may not use every step.
Only part of this genome's gene assignments is listed here.
Class: Metabolism > Energy metabolism

Methane is metabolized principally by methanotrophs and methanogens in the global carbon cycle. Methanotrophs consume methane as the only source of carbon, while methanogens produce methane as a metabolic byproduct. Methylotrophs, which are microorganisms that can obtain energy for growth by oxidizing one-carbon compounds, such as methanol and methane, are situated between methanotrophs and methanogens. Methanogens can obtain energy for growth by converting a limited number of substrates to methane under anaerobic conditions. Three types of methanogenic pathways are known: CO2 to methane, methanol to methane, and acetate to methane. Methanogens use 2-mercaptoethanesulfonate (CoM; coenzyme M) as the terminal methyl carrier in methanogenesis and have four enzymes for CoM biosynthesis. Coenzyme B-Coenzyme M heterodisulfide reductase (Hdr), requiring for the final reaction steps of methanogenic pathway, is divided into two types: cytoplasmic HdrABC in most methanogens and membrane-bound HdrED in Methanosarcina species. In methanotrophs and methyltrophs methane is oxidized to form formaldehyde, which is at the diverging point for further oxidation to CO2 for energy source and assimilation for biosynthesis. There are three pathways that convert formaldehyde to C2 or C3 compounds: serine pathway, ribulose monophosphate pathway, and xylulose monophosphate pathway. The first two pathways are found in prokaryotes and the third is found in yeast. As a special case of methylotrophs, various amines can be used as carbon sources in trimethylamine metabolism.

Reactions:
- L-Serine => Hydroxypyruvate. L-Serine + Glyoxylate <=> Hydroxypyruvate + Glycine (R00588, EC 2.6.1.45). Catalysed by alanine-glyoxylate transaminase / serine-glyoxylate transaminase / serine-pyruvate transaminase: SynWH8101_1639.
- Acetate <=> Acetyl-CoA. ATP + Acetate + CoA <=> AMP + Diphosphate + Acetyl-CoA (R00235, EC 6.2.1.1). Catalysed by acetyl-CoA synthetase: SynWH8101_1698.
- 2-Phospho-D-glycerate <=> 3-Phospho-D-glycerate (R01518, EC 5.4.2.12). Catalysed by 2,3-bisphosphoglycerate-independent phosphoglycerate mutase: SynWH8101_2338.
